Cysteine and methionine metabolism in Pyrococcus furiosus (strain ATCC 43587 / DSM 3638 / JCM 8422 / Vc1)
Subsystem of Path2Models BMID000000141276, a genome-scale metabolic model of Pyrococcus furiosus (strain ATCC 43587 / DSM 3638 / JCM 8422 / Vc1). It holds 26 reactions and 17 genes.
The model assigns no subsystems; reactions are grouped by the KEGG pathway of their KEGG reaction, so a group may be only a fragment of its pathway. Arrows are two-way because the pipeline did not curate directions.

1. ATP:L-aspartate 4-phosphotransferase, EC 2.7.2.4
   ATP + L-aspartate(1-) ⇌ 4-phosphonato-L-aspartic acid(2-) + ADP  (intracellular)
   Genes: PF_RS05290 [PF1052] or PF_RS05295 [PF1053]
   KEGG R00480

2. L-Aspartate-4-semialdehyde:NADP+ oxidoreductase (phosphorylating), EC 1.2.1.11
   H(+) + 4-phosphonato-L-aspartic acid(2-) + NADPH ⇌ L-aspartate 4-semialdehyde + NADP(+) + phosphate  (intracellular)
   Genes: asd [PF1056]
   KEGG R02291

3. L-Homoserine:NAD+ oxidoreductase, EC 1.1.1.3
   H(+) + NADH(2-) + L-aspartate 4-semialdehyde ⇌ L-homoserine zwitterion + NAD(+)  (intracellular)
   Genes: PF_RS05535 [PF1104]
   KEGG R01773

4. L-homoserine:NADP+ oxidoreductase, EC 1.1.1.3
   H(+) + L-aspartate 4-semialdehyde + NADPH ⇌ L-homoserine zwitterion + NADP(+)  (intracellular)
   Genes: PF_RS05535 [PF1104]
   KEGG R01775

5. S-methyl-5'-thioadenosine:phosphate S-methyl-5-thio-alpha-D-ribosyl-transferase, EC 2.4.2.28
   adenine + S-methyl-5-thio-alpha-D-ribose 1-phosphate(2-) ⇌ 5'-S-methyl-5'-thioadenosine + phosphate  (intracellular)
   Genes: PF_RS00085 [PF0016] or mtnP [PF0853]
   KEGG R01402

6. S-adenosylmethioninamine:putrescine 3-aminopropyltransferase, EC 2.5.1.16
   H(+) + spermidine(3+) + 5'-S-methyl-5'-thioadenosine ⇌ putrescine + S-adenosylmethioninaminium  (intracellular)
   Genes: speE [PF0127]
   KEGG R01920

7. S-adenosyl-L-methionine carboxy-lyase [(5-deoxy-5-adenosyl)(3-aminopropyl)methylsulfonium-forming], EC 4.1.1.50
   H(+) + S-adenosyl-L-methionine ⇌ CO(2) + S-adenosylmethioninaminium  (intracellular)
   Genes: speD [PF1930]
   KEGG R00178

8. S-adenosylmethioninamine:spermidine 3-aminopropyltransferase, EC 2.5.1.16, 2.5.1.22
   H(+) + 5'-S-methyl-5'-thioadenosine + spermine(4+) ⇌ spermidine(3+) + S-adenosylmethioninaminium  (intracellular)
   Genes: speE [PF0127]
   KEGG R02869

9. S-Adenosyl-L-homocysteine hydrolase, EC 3.3.1.1
   S-adenosyl-L-homocysteine + H2O ⇌ homocysteine zwitterion + adenosine  (intracellular)
   Genes: PF_RS01750 [PF0343]
   KEGG R00192

10. 5-Methyltetrahydropteroyltri-L-glutamate:L-homocysteine S-methyltransferase, EC 2.1.1.14
   homocysteine zwitterion + 5-methyltetrahydropteroyltri-L-glutamate(4-) ⇌ tetrahydropteroyltri-L-glutamate(4-) + L-methionine zwitterion  (intracellular)
   Genes: PF_RS06340 [PF1268] or PF_RS06345 [PF1269]
   KEGG R04405

11. ATP:L-methionine S-adenosyltransferase, EC 2.5.1.6
   H2O + ATP + L-methionine zwitterion ⇌ diphosphate(3-) + S-adenosyl-L-methionine + phosphate  (intracellular)
   Genes: PF_RS09425 [PF1866]
   KEGG R00177

12. S-Adenosyl-L-methionine:DNA (cytosine-5-)-methyltransferase, EC 2.1.1.37
   H(+) + a DNA 5-methylcytosine + S-adenosyl-L-homocysteine ⇌ DNA-Cytosines + S-adenosyl-L-methionine  (intracellular)
   Genes: PF_RS00245 [PF0049]
   KEGG R04858

13. S-Adenosyl-L-methionine:L-homocysteine S-methyltransferase, EC 2.1.1.-, 2.1.1.10
   H(+) + S-adenosyl-L-homocysteine + L-methionine zwitterion ⇌ homocysteine zwitterion + S-adenosyl-L-methionine  (intracellular)
   Genes: PF_RS06340 [PF1268] or PF_RS06345 [PF1269]
   KEGG R00650

14. O4-succinyl-L-homoserine:hydrogen sulfide S-(3-amino-3-carboxypropyl)transferase, EC 2.5.1.-, 2.5.1.48, 4.2.99.9
   O-succinyl-L-homoserinate(1-) + hydrogen sulfide ⇌ homocysteine zwitterion + succinate(2-)  (intracellular)
   Genes: PF_RS06330 [PF1266]
   KEGG R01288

15. O-acetyl-L-homoserine acetate-lyase (L-homocysteine forming), EC 2.5.1.49
   H(+) + thioredoxin + trioxidosulfanidosulfate(1-) + O-acetyl-L-homoserine zwitterion ⇌ homocysteine zwitterion + thioredoxin disulfide + acetate + HSO(3)(-)  (intracellular)
   Genes: PF_RS06330 [PF1266]
   KEGG R02026

16. O3-acetyl-L-serine:hydrogen-sulfide 2-amino-2-carboxyethyltransferase, EC 2.5.1.47, 2.5.1.49, 2.5.1.65, 4.2.99.8
   acetate + L-cysteine zwitterion ⇌ O-acetyl-L-serine zwitterion + hydrogen sulfide  (intracellular)
   Genes: PF_RS09385 [PF1858]
   KEGG R00897

17. O-acetyl-L-homoserine:hydrogen sulfide S-(3-amino-3-carboxypropyl)transferase, EC 2.5.1.49, 4.2.99.10, 4.2.99.8
   O-acetyl-L-homoserine zwitterion + hydrogen sulfide ⇌ homocysteine zwitterion + acetate  (intracellular)
   Genes: PF_RS06330 [PF1266]
   KEGG R01287

18. O-Acetyl-L-homoserine succinate-lyase (adding cysteine), EC 2.5.1.48, 2.5.1.49, 4.2.99.9
   H(+) + acetate + L-cystathionine dizwitterion ⇌ L-cysteine zwitterion + O-acetyl-L-homoserine zwitterion  (intracellular)
   Genes: PF_RS06330 [PF1266]
   KEGG R03217

19. L-cysteine:2-oxoglutarate aminotransferase, EC 2.6.1.1
   2-oxoglutarate + L-cysteine zwitterion ⇌ 3-mercaptopyruvate + glutamate(1-)  (intracellular)
   Genes: PF_RS02675 [PF0522] or PF_RS08595 [PF1702]
   KEGG R00896

20. L-Cysteine:2-oxoglutarate aminotransferase, EC 2.6.1.1, 2.6.1.3
   2-oxoglutarate + L-cysteine zwitterion ⇌ 3-mercaptopyruvate + L-glutamate  (intracellular)
   Genes: PF_RS02675 [PF0522] or PF_RS08595 [PF1702]
   KEGG R00895

21. L-cysteate:2-oxoglutarate aminotransferase, EC 2.6.1.1
   2-oxoglutarate + L-cysteate(1-) ⇌ 3-sulfonatopyruvate(2-) + L-glutamate  (intracellular)
   Genes: PF_RS02675 [PF0522] or PF_RS08595 [PF1702]
   KEGG R02433

22. 3-sulfino-L-alanine:2-oxoglutarate aminotransferase, EC 2.6.1.-, 2.6.1.1
   2-oxoglutarate + 3-sulfino-L-alanine ⇌ 3-sulfinyl-pyruvate + L-glutamate  (intracellular)
   Genes: PF_RS02675 [PF0522] or PF_RS08595 [PF1702]
   KEGG R02619

23. O-Succinyl-L-homoserine succinate-lyase (adding cysteine), EC 2.5.1.48, 4.2.99.9
   H(+) + succinate(2-) + L-cystathionine dizwitterion ⇌ L-cysteine zwitterion + O-succinyl-L-homoserinate(1-)  (intracellular)
   Genes: PF_RS06330 [PF1266]
   KEGG R03260

24. O-Succinyl-L-homoserine succinate-lyase (deaminating; 2-oxobutanoate-forming), EC 2.5.1.48, 4.2.99.9
   H(+) + H2O + O-succinyl-L-homoserinate(1-) ⇌ 2 H(+) + NH4(+) + 2-oxobutanoate + succinate(2-)  (intracellular)
   Genes: PF_RS06330 [PF1266]
   KEGG R00999

25. 5-Methyltetrahydrofolate:L-homocysteine S-methyltransferase, EC 2.1.1.13, 2.1.1.14
   L-methionine zwitterion + (6S)-5,6,7,8-tetrahydrofolate ⇌ homocysteine zwitterion + 5-methyltetrahydrofolate(2-)  (intracellular)
   Genes: PF_RS06340 [PF1268] or PF_RS06345 [PF1269]
   KEGG R00946

26. Trimethylaminoacetate:L-homosysteine S-methyltransferase, EC 2.1.1.5
   homocysteine zwitterion + betaine ⇌ N,N-dimethylglycine zwitterion + L-methionine zwitterion  (intracellular)
   Genes: PF_RS06340 [PF1268] or PF_RS06345 [PF1269]
   KEGG R02821